BiGGr 562_33717: Alanine and Aspartate Metabolism
Organism: Escherichia coli (genome 562.33717)
8 reactions and 12 genes.
The model file names no subsystems; reactions are grouped by the subsystem or pathway that their identifiers have in BiGG, VMH, KEGG or MetaCyc, so a group may be only a fragment of its pathway.

1. alanine racemase (ALAR), EC 5.1.1.1
   L-alanine <-> D-alanine  (cytosol)
   Genes: GPCPAJDF_02561 or GPCPAJDF_04075

2. L-alanine transaminase (ALATA_L), EC 2.6.1.2
   2-oxoglutarate(2-) + L-alanine <-> L-glutamate(1-) + pyruvate  (cytosol)
   Genes: GPCPAJDF_01448 or GPCPAJDF_01356

3. aspartate transaminase (ASPTA), EC 2.6.1.1
   2-oxoglutarate(2-) + L-aspartate(1-) <-> L-glutamate(1-) + oxaloacetate(2-)  (cytosol)
   Genes: GPCPAJDF_02819 or GPCPAJDF_04074

4. L-asparaginase (ASNNpp), EC 3.5.1.1, 3.5.1.38, 3.5.5.4
   L-asparagine + H2O -> L-aspartate(1-) + ammonium  (periplasm)
   Genes: GPCPAJDF_00791

5. L-aspartase (ASPT), EC 4.3.1.1
   L-aspartate(1-) -> fumarate(2-) + ammonium  (cytosol)
   Genes: GPCPAJDF_03985

6. L-asparaginase (ASNN), EC 3.5.1.1, 3.5.1.38, 3.5.5.4
   L-asparagine + H2O -> L-aspartate(1-) + ammonium  (cytosol)
   Genes: GPCPAJDF_01974 or GPCPAJDF_02919

7. asparagine synthetase (ASNS2), EC 6.3.1.1, 6.3.5.4
   L-aspartate(1-) + ATP(4-) + ammonium -> adenosine 5'-monophosphate(2-) + L-asparagine + hydron + diphosphate(3-)  (cytosol)
   Genes: GPCPAJDF_04386 or GPCPAJDF_03075

8. asparagine synthase (glutamine-hydrolysing) (ASNS1), EC 6.3.5.4
   L-aspartate(1-) + ATP(4-) + L-glutamine + H2O -> adenosine 5'-monophosphate(2-) + L-asparagine + L-glutamate(1-) + hydron + diphosphate(3-)  (cytosol)
   Genes: GPCPAJDF_03075

Genes: GPCPAJDF_02561, GPCPAJDF_04075, GPCPAJDF_01448, GPCPAJDF_01356, GPCPAJDF_02819, GPCPAJDF_04074, GPCPAJDF_03985, GPCPAJDF_01974, GPCPAJDF_02919, GPCPAJDF_04386, GPCPAJDF_03075, GPCPAJDF_00791